Cardiolipin Biosynthesis CL(15:1(11Z)/20:1(13Z)/15:1(9Z)/20:1(13Z)) (PW012101)

Organism: Saccharomyces cerevisiae S288C
Source: YMDB

Proteins
Probable 1-acyl-sn-glycerol-3-phosphate acyltransferase (SLC1, YDL052C, P33333); Glycerol-3-phosphate O-acyltransferase 1 (GPT1, YBL011W, P32784); Glycerol-3-phosphate O-acyltransferase 2 (GPT2, YKR067W, P36148); Lysophospholipid acyltransferase (ALE1, YOR175C, Q08548); CDP-diacylglycerol--glycerol-3-phosphate 3-phosphatidyltransferase (PGS1, YCL004W, P25578); Phosphatidate cytidylyltransferase (CDS1, YBR029C, P38221); Cardiolipin synthase (CRD1, YDL142C, Q07560); Lipase 5 (TGL5, YOR081C, Q12043); Lipase 4 (TGL4, YKR089C, P36165); Phosphatidylglycerophosphatase GEP4, mitochondrial (GEP4, YHR100C, P38812); Taz1p (N1NWI7); Cld1p (N1P9W4); Mitochondrial distribution and morphology protein 35 (MDM35, YKL053C-A, O60200); Mitochondrial distribution and morphology protein 10 (MDM10, YAL010C, P18409); Maintenance of mitochondrial morphology protein 1 (MMM1, YLL006W, P41800); Mitochondrial distribution and morphology protein 34 (MDM34, YGL219C, P53083); Phosphatidate cytidylyltransferase, mitochondrial (TAM41, YGR046W, P53230); Protein UPS1, mitochondrial (UPS1, YLR193C, Q05776); Lysophosphatidic acid:oleoyl-CoA acyltransferase 1 (LOA1, YPR139C, Q06508); Mitochondrial distribution and morphology protein 12 (MDM12, YOL009C, Q92328)

Metabolites
Coenzyme A; Glycerol 3-phosphate; Pyrophosphate; LPA(16:0/0:0); Cytidine triphosphate; Palmityl-CoA; Dihydroxyacetone phosphate; Cytidine monophosphate; NADPH; NADP; hexadec-2-enoyl-CoA; palmitoyl-CoA; hydron; water; phosphate; PA(16:0/16:1(9Z)); CL(15:1(11Z)/20:1(13Z)/15:1(9Z)/20:1(13Z)); 1-MLCL(0:0/16:0/16:0/16:0); 2-MLCL(16:0/16:0/16:0/0:0); CDP-DG(15:1(11Z)/20:1(13Z)); CDP-DG(15:1(9Z)/20:1(13Z)); PA(15:1(11Z)/20:1(13Z)); PGP(15:1(11Z)/20:1(13Z)); PG(15:1(11Z)/20:1(13Z)); Glycerone phosphate

Reactions of these enzymes among the pathway's metabolites
1. PA(15:1(11Z)/20:1(13Z)) + Hydrogen Ion + Cytidine triphosphate => Pyrophosphate + CDP-DG(15:1(11Z)/20:1(13Z)); enzyme: Phosphatidate cytidylyltransferase (CDS1), Phosphatidate cytidylyltransferase, mitochondrial (TAM41)
2. CDP-DG(15:1(11Z)/20:1(13Z)) + Glycerol 3-phosphate => PGP(15:1(11Z)/20:1(13Z)) + Hydrogen Ion + Cytidine monophosphate; enzyme: CDP-diacylglycerol--glycerol-3-phosphate 3-phosphatidyltransferase (PGS1)
3. PGP(15:1(11Z)/20:1(13Z)) + Water => Phosphate + PG(15:1(11Z)/20:1(13Z)); enzyme: Phosphatidylglycerophosphatase GEP4, mitochondrial (GEP4)
4. PG(15:1(11Z)/20:1(13Z)) + CDP-DG(15:1(9Z)/20:1(13Z)) => Cytidine monophosphate + Hydrogen Ion + CL(15:1(11Z)/20:1(13Z)/15:1(9Z)/20:1(13Z)); enzyme: Cardiolipin synthase (CRD1)
5. CL(15:1(11Z)/20:1(13Z)/15:1(9Z)/20:1(13Z)) => 1-MLCL(0:0/16:0/16:0/16:0); enzyme: Cld1p (N1P9W4)
6. 2-MLCL(16:0/16:0/16:0/0:0) => CL(15:1(11Z)/20:1(13Z)/15:1(9Z)/20:1(13Z)); enzyme: Taz1p (N1NWI7)